seed:Fermentations/ Lactate/Fructose6P to Ethanol and Erythrose4P in Pseudomonas putida KT2440
Subsystem of Pseudomonas putida KT2440 (brsynth/rptools), a genome-scale metabolic model of Pseudomonas putida KT2440. It holds 5 reactions and 4 genes.

1. R259D89AB, EC 1.1.1.28
   H(+) + NADH + pyruvate ⇌ (R)-lactate + NAD(+)  (cytoplasm)
   Genes: Q88MC4_PSEPK

2. R60B0BE3, EC 1.2.1.10
   CoA + acetaldehyde + NAD(+) ⇌ H(+) + NADH + acetyl-CoA  (cytoplasm)
   Genes: pWW0_093

3. REA1C9317, EC 2.3.1.8
   CoA + acetyl phosphate ⇌ acetyl-CoA + phosphate  (cytoplasm)
   Genes: PTA_PSEPK

4. R3E60B554, EC 2.7.2.1, 2.7.2.15
   acetate + ATP ⇌ acetyl phosphate + ADP  (cytoplasm)

5. R7440BED0, EC 1.1.1.1, 1.1.1.71
   H(+) + NADH + acetaldehyde → ethanol + NAD(+)  (cytoplasm)
   Genes: Q88G86_PSEPK